Cardiolipin Biosynthesis CL(15:0/a-17:0/a-21:0/i-21:0) (SMP0300751, PW306394)

Organism: Mus musculus
Category: Metabolite Pathway / Metabolic
Propagated by homology from PW224423

Summary
Cardiolipin (CL) is an important component of the inner mitochondrial membrane where it constitutes about 20% of the total lipid composition. It is essential for the optimal function of numerous enzymes that are involved in mitochondrial energy metabolism (Wikipedia). Cardiolipin biosynthesis occurs mainly in the mitochondria, but there also exists an alternative synthesis route for CDP-diacylglycerol that takes place in the endoplasmic reticulum. This second route may supplement this pathway. All membrane-localized enzymes are coloured dark green in the image. First, dihydroxyacetone phosphate (or glycerone phosphate) from glycolysis is used by the cytosolic enzyme glycerol-3-phosphate dehydrogenase [NAD(+)] to synthesize sn-glycerol 3-phosphate. Second, the mitochondrial outer membrane enzyme glycerol-3-phosphate acyltransferase esterifies an acyl-group to the sn-1 position of sn-glycerol 3-phosphate to form 1-acyl-sn-glycerol 3-phosphate (lysophosphatidic acid or LPA). Third, the enzyme 1-acyl-sn-glycerol-3-phosphate acyltransferase converts LPA into phosphatidic acid (PA or 1,2-diacyl-sn-glycerol 3-phosphate) by esterifying an acyl-group to the sn-2 position of the glycerol backbone. PA is then transferred to the inner mitochondrial membrane to continue cardiolipin synthesis. Fourth, magnesium-dependent phosphatidate cytidylyltransferase catalyzes the conversion of PA into CDP-diacylglycerol. Fifth, CDP-diacylglycerol--glycerol-3-phosphate 3-phosphatidyltransferase synthesizes phosphatidylglycerophosphate (PGP). Sixth, phosphatidylglycerophosphatase and protein-tyrosine phosphatase dephosphorylates PGP to form phosphatidylglycerol (PG). Last, cardiolipin synthase catalyzes the synthesis of cardiolipin by transferring a phosphatidyl group from a second CDP-diacylglycerol to PG. It requires a divalent metal cation cofactor.

Proteins
Glycerol-3-phosphate dehydrogenase [NAD(+)], cytoplasmic (Gpd1, P13707); Glycerol-3-phosphate dehydrogenase [NAD(+)], cytoplasmic (Gpd1, Q5DTS5); 1-Acyl-sn-glycerol-3-phosphate acyltransferase epsilon (Agpat5, Q9D1E8); 1-acyl-sn-glycerol-3-phosphate acyltransferase epsilon (Agpat5, Q8CGN6); Phosphatidate cytidylyltransferase 2 (Cds2, Q99L43); Phosphatidate cytidylyltransferase 2 (Cds2, Q6NSU1); CDP-diacylglycerol--glycerol-3-phosphate 3-phosphatidyltransferase, mitochondrial (Pgs1, Q8BHF7); CDP-diacylglycerol--glycerol-3-phosphate 3-phosphatidyltransferase, mitochondrial (Pgs1, Q8R4R7); Phosphatidylglycerophosphatase and protein-tyrosine phosphatase 1 (Ptpmt1, Q66GT5); Phosphatidylglycerophosphatase and protein-tyrosine phosphatase 1 (Ptpmt1, Q9D622); Glycerol-3-phosphate acyltransferase; Cardiolipin synthase

Genes in the diagram
Gpam, Crls1

Metabolites
CDP-DG(15:0/15:0); Coenzyme A; Cytidine monophosphate; Cytidine triphosphate; Dihydroxyacetone phosphate; Glycerol 3-phosphate; Hydrogen Ion; LysoPA(15:0/0:0); NAD; NADH; Oleoyl-CoA; PA(15:0/15:0); PG(16:0/16:0); PGP(15:0/15:0); Phosphate; Pyrophosphate; Tetradecanoyl-CoA ; Water

Reactions among these elements
1. Dihydroxyacetone phosphate + NADH => Glycerol 3-phosphate + NAD; catalysed by Glycerol-3-phosphate dehydrogenase [NAD(+)], cytoplasmic (Gpd1)
2. CDP-DG(15:0/15:0) + Glycerol 3-phosphate => PGP(15:0/15:0) + Cytidine monophosphate; catalysed by CDP-diacylglycerol--glycerol-3-phosphate 3-phosphatidyltransferase, mitochondrial

References
PMID 3027100, PMID 3755721, PMID 3015943, PMID 1721057, PMID 16682971, PMID 16141072